L-ascorbate degradation III in an organism or community that the file does not name
Subsystem of 1_base (AuReMe/MeneVal), a genome-scale metabolic model of an organism or community that the file does not name. It holds 3 reactions.

1. L-Ascorbate:hydrogen-peroxide oxidoreductase
   2 L-ascorbate + hydrogen peroxide => L-ascorbate + dehydroascorbate + 2 H2O  (cytosol)

2. RXN-12869
   2 dehydroascorbate + dioxygen => 2 cyclic-2,3-O-oxalyl-L-threonate  (cytosol)

3. RXN-12872
   cyclic-2,3-O-oxalyl-L-threonate => cyclic- 3,4-O-oxalyl-L-threonate  (cytosol)